Propanoate metabolism in Clostridium scindens ATCC 35704
Subsystem of AGORA 1.03 Clostridium scindens ATCC 35704, a genome-scale metabolic model of Clostridium scindens ATCC 35704. It holds 3 reactions and 6 genes.

reaction | equation | compartment | EC | gene rule | PMID
OBTFL: 2-Oxobutanoate formate lyase | 2-Oxobutanoate + CoA → Formate + Propanoyl-CoA | cytosol | 2.3.1, 2.3.1.54 | 411468.9.peg.1404 or 411468.9.peg.1972 or 411468.9.peg.2566 or 411468.9.peg.275 | -
PTA2: Phosphate acetyltransferase | phosphate + Propanoyl-CoA → CoA + Propanoyl phosphate | cytosol | 2.3.1.222, 2.3.1.8 | 411468.9.peg.1321 | -
PPAKr: Propionate kinase | ADP + Propanoyl phosphate ⇌ ATP + propionate | cytosol | 2.7.2.15 | 411468.9.peg.1320 | -